# Peptidoglycan biosynthesis - Stutzerimonas stutzeri RCH2
KEGG pathway psh00550
Organism: Stutzerimonas stutzeri RCH2 (Prokaryotes > Bacteria > other Gammaproteobacteria > Stutzerimonas)
Genes are placed on KEGG's reference pathway by orthology. The organism may not use every step.
Class: Metabolism > Glycan biosynthesis and metabolism

Reactions
* UDP-N-acetyl-alpha-D-glucosamine => UDP-N-acetyl-3-(1-carboxyvinyl)-D-glucosamine. Phosphoenolpyruvate + UDP-N-acetyl-alpha-D-glucosamine <=> UDP-N-acetyl-3-(1-carboxyvinyl)-D-glucosamine + Orthophosphate (R00660, EC 2.5.1.7). Catalysed by UDP-N-acetylglucosamine 1-carboxyvinyltransferase: Psest_3300.
* UDP-N-acetyl-3-(1-carboxyvinyl)-D-glucosamine => UDP-N-acetylmuramate. UDP-N-acetylmuramate + NAD+ <=> UDP-N-acetyl-3-(1-carboxyvinyl)-D-glucosamine + NADH + H+ (R03191, EC 1.3.1.98). Catalysed by UDP-N-acetylmuramate dehydrogenase: Psest_1678.
* UDP-N-acetylmuramate => UDP-N-acetylmuramoyl-L-alanine. ATP + UDP-N-acetylmuramate + L-Alanine <=> ADP + Orthophosphate + UDP-N-acetylmuramoyl-L-alanine (R03193, EC 6.3.2.8). Catalysed by UDP-N-acetylmuramate--alanine ligase: Psest_3258.
* UDP-N-acetylmuramoyl-L-alanine => UDP-N-acetylmuramoyl-L-alanyl-D-glutamate. ATP + UDP-N-acetylmuramoyl-L-alanine + D-Glutamate <=> ADP + Orthophosphate + UDP-N-acetylmuramoyl-L-alanyl-D-glutamate (R02783, EC 6.3.2.9). Catalysed by UDP-N-acetylmuramoylalanine--D-glutamate ligase: Psest_3261.
* UDP-N-acetylmuramoyl-L-alanyl-gamma-D-glutamyl-L-lysine + D-Alanyl-D-alanine => UDPMurNAc(oyl-L-Ala-D-gamma-Glu-L-Lys-D-Ala-D-Ala). ATP + UDP-N-acetylmuramoyl-L-alanyl-gamma-D-glutamyl-L-lysine + D-Alanyl-D-alanine <=> ADP + Orthophosphate + UDPMurNAc(oyl-L-Ala-D-gamma-Glu-L-Lys-D-Ala-D-Ala) (R04573, EC 6.3.2.10). Catalysed by UDP-N-acetylmuramoyl-tripeptide--D-alanyl-D-alanine ligase: Psest_3263.
* UDPMurNAc(oyl-L-Ala-D-gamma-Glu-L-Lys-D-Ala-D-Ala) + di-trans,poly-cis-Undecaprenyl phosphate => MurAc(oyl-L-Ala-D-gamma-Glu-L-Lys-D-Ala-D-Ala)-diphospho-undecaprenol. UDPMurNAc(oyl-L-Ala-D-gamma-Glu-L-Lys-D-Ala-D-Ala) + di-trans,poly-cis-Undecaprenyl phosphate <=> UMP + MurAc(oyl-L-Ala-D-gamma-Glu-L-Lys-D-Ala-D-Ala)-diphospho-undecaprenol (R05629, EC 2.7.8.13). Catalysed by phospho-N-acetylmuramoyl-pentapeptide-transferase: Psest_3262.
* MurAc(oyl-L-Ala-D-gamma-Glu-L-Lys-D-Ala-D-Ala)-diphospho-undecaprenol => Undecaprenyl-diphospho-N-acetylmuramoyl-(N-acetylglucosamine)-L-alanyl-gamma-D-glutamyl-L-lysyl-D-alanyl-D-alanine. MurAc(oyl-L-Ala-D-gamma-Glu-L-Lys-D-Ala-D-Ala)-diphospho-undecaprenol + UDP-N-acetyl-alpha-D-glucosamine <=> Undecaprenyl-diphospho-N-acetylmuramoyl-(N-acetylglucosamine)-L-alanyl-gamma-D-glutamyl-L-lysyl-D-alanyl-D-alanine + UDP (R05662, EC 2.4.1.227). Catalysed by UDP-N-acetylglucosamine--N-acetylmuramyl-(pentapeptide) pyrophosphoryl-undecaprenol N-acetylglucosamine transferase: Psest_3259.
* UDP-N-acetylmuramoyl-L-alanyl-D-glutamate => UDP-N-acetylmuramoyl-L-alanyl-gamma-D-glutamyl-meso-2,6-diaminopimelate. ATP + UDP-N-acetylmuramoyl-L-alanyl-D-glutamate + meso-2,6-Diaminoheptanedioate <=> ADP + Orthophosphate + UDP-N-acetylmuramoyl-L-alanyl-gamma-D-glutamyl-meso-2,6-diaminopimelate (R02788, EC 6.3.2.13). Catalysed by UDP-N-acetylmuramoyl-L-alanyl-D-glutamate--2,6-diaminopimelate ligase: Psest_3264.
* UDP-N-acetylmuramoyl-L-alanyl-gamma-D-glutamyl-meso-2,6-diaminopimelate + D-Alanyl-D-alanine => UDP-N-acetylmuramoyl-L-alanyl-D-glutamyl-6-carboxy-L-lysyl-D-alanyl-D-alanine. ATP + UDP-N-acetylmuramoyl-L-alanyl-gamma-D-glutamyl-meso-2,6-diaminopimelate + D-Alanyl-D-alanine <=> ADP + Orthophosphate + UDP-N-acetylmuramoyl-L-alanyl-D-glutamyl-6-carboxy-L-lysyl-D-alanyl-D-alanine (R04617, EC 6.3.2.10). Catalysed by UDP-N-acetylmuramoyl-tripeptide--D-alanyl-D-alanine ligase: Psest_3263.
* UDP-N-acetylmuramoyl-L-alanyl-D-glutamyl-6-carboxy-L-lysyl-D-alanyl-D-alanine + di-trans,poly-cis-Undecaprenyl phosphate => Undecaprenyl-diphospho-N-acetylmuramoyl-L-alanyl-D-glutamyl-meso-2,6-diaminopimeloyl-D-alanyl-D-alanine. UDP-N-acetylmuramoyl-L-alanyl-D-glutamyl-6-carboxy-L-lysyl-D-alanyl-D-alanine + di-trans,poly-cis-Undecaprenyl phosphate <=> UMP + Undecaprenyl-diphospho-N-acetylmuramoyl-L-alanyl-D-glutamyl-meso-2,6-diaminopimeloyl-D-alanyl-D-alanine (R05630, EC 2.7.8.13). Catalysed by phospho-N-acetylmuramoyl-pentapeptide-transferase: Psest_3262.
* Undecaprenyl-diphospho-N-acetylmuramoyl-L-alanyl-D-glutamyl-meso-2,6-diaminopimeloyl-D-alanyl-D-alanine => Undecaprenyl-diphospho-N-acetylmuramoyl-(N-acetylglucosamine)-L-alanyl-D-glutamyl-meso-2,6-diaminopimeloyl-D-alanyl-D-alanine. Undecaprenyl-diphospho-N-acetylmuramoyl-L-alanyl-D-glutamyl-meso-2,6-diaminopimeloyl-D-alanyl-D-alanine + UDP-N-acetyl-alpha-D-glucosamine <=> Undecaprenyl-diphospho-N-acetylmuramoyl-(N-acetylglucosamine)-L-alanyl-D-glutamyl-meso-2,6-diaminopimeloyl-D-alanyl-D-alanine + UDP (R05032, EC 2.4.1.227). Catalysed by UDP-N-acetylglucosamine--N-acetylmuramyl-(pentapeptide) pyrophosphoryl-undecaprenol N-acetylglucosamine transferase: Psest_3259.
* UDP-N-acetyl-3-(1-carboxyvinyl)-D-glucosamine => UDP-N-acetylmuramate. UDP-N-acetylmuramate + NADP+ <=> UDP-N-acetyl-3-(1-carboxyvinyl)-D-glucosamine + NADPH + H+ (R03192, EC 1.3.1.98). Catalysed by UDP-N-acetylmuramate dehydrogenase: Psest_1678.
* D-Alanine <=> D-Alanyl-D-alanine. ATP + 2 D-Alanine <=> ADP + Orthophosphate + D-Alanyl-D-alanine (R01150, EC 6.3.2.4). Catalysed by D-alanine-D-alanine ligase: Psest_3257.
* trans,trans-Farnesyl diphosphate => di-trans,poly-cis-Undecaprenyl diphosphate. trans,trans-Farnesyl diphosphate + 8 Isopentenyl diphosphate <=> di-trans,poly-cis-Undecaprenyl diphosphate + 8 Diphosphate (R06447, EC 2.5.1.31). Catalysed by undecaprenyl diphosphate synthase: Psest_2838.
* di-trans,poly-cis-Undecaprenyl diphosphate => di-trans,poly-cis-Undecaprenyl phosphate. di-trans,poly-cis-Undecaprenyl diphosphate + H2O <=> di-trans,poly-cis-Undecaprenyl phosphate + Orthophosphate (R05627, EC 3.6.1.27). Catalysed by undecaprenyl-diphosphatase: Psest_1321, Psest_2113.

Other genes on the map
* Psest_0264: monofunctional biosynthetic peptidoglycan transglycosylase [K03814; EC 2.4.99.28]
* Psest_3720: penicillin-binding protein, 1A family [K05366; EC 2.4.99.28, 3.4.16.4]
* Psest_1032: penicillin-binding protein 1B [K05365; EC 2.4.99.28, 3.4.16.4]
* Psest_0512: penicillin-binding protein 2 [K05515; EC 3.4.16.4]
* Psest_3265: cell division protein FtsI/penicillin-binding protein 2 [K03587; EC 3.4.16.4]
* Psest_0516: penicillin-binding protein 6 [K07258; EC 3.4.16.4]
* Psest_1950: D-alanyl-D-alanine carboxypeptidase, serine-type, PBP4 family [K07259; EC 3.4.16.4, 3.4.21.-]
